O-glycan degradation in Escherichia coli DEC3E
Subsystem of AGORA2 Escherichia coli DEC3E, a genome-scale metabolic model of Escherichia coli DEC3E, version 2.01. It holds 5 reactions and 3 genes.

1. GD1b synthase (GD1BS)
   CMP-N-acetyl-beta-neuraminate(2-) + ganglioside GM1 <=> CMP + GD1b + proton  (cytosol)
   Genes: WP_000347215.1 or BC54_RS22375

2. GD2 synthase (GD2S)
   N-Acetyl-D-galactosaminyl-1,4-beta-N-acetylneuraminyl-2,3-alpha-D- galactosyl-1,4-beta-D-glucosylceramide + CMP-N-acetyl-beta-neuraminate(2-) <=> CMP + GD2 + proton  (cytosol)
   Genes: BC54_RS22375 or WP_000347215.1

3. GQ1 synthase (GQ1S)
   CMP-N-acetyl-beta-neuraminate(2-) + GT1a <=> CMP + GQ1 + proton  (cytosol)
   Genes: BC54_RS22375 or WP_000347215.1

4. GT1b synthase (GT1BS)
   CMP-N-acetyl-beta-neuraminate(2-) + N-acetylneuraminosyl-D-galactosyl-N-acetyl-D-galactosaminyl-(N-acetylneuraminosyl)-D-galactosyl-D-glucosylceramide dianion <=> CMP + GT1b + proton  (cytosol)
   Genes: BC54_RS22375 or WP_000347215.1

5. Sialidase, Cytosol (Neu2) (NEU23)
   GT1b + Water => N-acetylneuraminate + GD1b  (cytosol)
   Genes: WP_000871478.1

Genes: WP_000347215.1, BC54_RS22375, WP_000871478.1